A KEGG organism pathway
Organism: Burkholderia sp. PAMC 28687 (Prokaryotes > Bacteria > Betaproteobacteria > Burkholderia)
Derived from the reference map by orthology, which does not show that the pathway is active here.

Reactions
- Homogentisate => 4-Maleylacetoacetate. Homogentisate + Oxygen <=> 4-Maleylacetoacetate (R02519, EC 1.13.11.5). Catalysed by homogentisate 1,2-dioxygenase: AX768_02780.
- 4-Maleylacetoacetate <=> 4-Fumarylacetoacetate (R03181, EC 5.2.1.2). Catalysed by maleylacetoacetate isomerase: AX768_00675.
- 4-Fumarylacetoacetate => Fumarate + Acetoacetate. Acetoacetate + Fumarate <=> 4-Fumarylacetoacetate + H2O (R01364, EC 3.7.1.2). Catalysed by fumarylacetoacetate (FAA) hydrolase: AX768_00280.
- Lactoyl-CoA => (S)-Lactate. Lactoyl-CoA + Acetate <=> (S)-Lactate + Acetyl-CoA (R05508, EC 2.8.3.1). Catalysed by propionate CoA-transferase: AX768_18575, AX768_31410.
- Acrylonitrile => Acrylamide. Acrylamide <=> Acrylonitrile + H2O (R05379, EC 4.2.1.84). Catalysed by nitrile hydratase subunit alpha: AX768_28250; nitrile hydratase subunit beta: AX768_28245.
- Acrylamide => Acrylic acid. Acrylic acid + Ammonia <=> Acrylamide + H2O (R05551, EC 3.5.1.4). Catalysed by amidase: AX768_22475, AX768_26270.
- Phenylacetonitrile => 2-Phenylacetamide. Phenylacetonitrile + H2O <=> 2-Phenylacetamide (R07854, EC 4.2.1.84). Catalysed by nitrile hydratase subunit alpha: AX768_28250; nitrile hydratase subunit beta: AX768_28245.
- 2-Phenylacetamide => Phenylacetic acid. 2-Phenylacetamide + H2O <=> Phenylacetic acid + Ammonia (R02540, EC 3.5.1.4). Catalysed by amidase: AX768_22475, AX768_26270.
- Phenylacetonitrile => Phenylacetic acid. Phenylacetonitrile + 2 H2O <=> Phenylacetic acid + Ammonia (R07855, EC 3.5.5.1). Catalysed by nitrilase: AX768_06670, AX768_24430.

Name of this pathway: Styrene degradation - Burkholderia sp. PAMC 28687
KEGG pathway bui00643
Class: Metabolism > Xenobiotics biodegradation and metabolism
